SRR9274611.asm1 (Gibbons-Lab/2021_microbiome_course_data): Fructose and mannose metabolism
Organism: an organism or community that the file does not name
8 reactions and 11 genes.
The model file names no subsystems; reactions are grouped by the subsystem or pathway that their identifiers have in BiGG, VMH, KEGG or MetaCyc, so a group may be only a fragment of its pathway.

reaction | equation | compartment | EC | gene rule | PMID
A6PAG | ATP + D-Galactose -> ADP + D-Galactose 6-phosphate + H+ | cytosol | - | k141_64_95 | -
A6PAG2 | ATP + Beta D-Galactose -> ADP + D-Galactose 6-phosphate + H+ | cytosol | - | k141_64_95 | -
CD6P | CTP + D-Fructose 6-phosphate -> CDP + D-Fructose 1,6-bisphosphate + H+ | cytosol | - | k141_60_76 | -
D Fructose 1 phosphate D glyceraldehyde 3 phosphate lyase | D-Fructose 1-phosphate <-> Dihydroxyacetone phosphate + D-Glyceraldehyde | cytosol | 4.1.2.13 | k141_293_64 | -
ID6P | D-Fructose 6-phosphate + ITP -> D-Fructose 1,6-bisphosphate + H+ + IDP | cytosol | - | k141_60_76 | -
Mannose 1 phosphate guanylyltransferase | GTP + H+ + D-Mannose 1-phosphate -> GDP-D-mannose + Diphosphate | cytosol | 2.7.7.13 | k141_111_13 or k141_190_9 or k141_285_43 or k141_317_20 | -
D sorbitol dehydrogenase  D fructose producing | NAD+ + D-Sorbitol -> D-Fructose + H+ + NADH | cytosol | 1.1.1.14, 1.1.1.15 | k141_142_4 or k141_18_83 or k141_316_19 or k141_324_13 | -
UTP:D-fructose-6-phosphate 1-phosphotransferase EC:2.7.1.11 | D-Fructose 6-phosphate + UTP -> D-Fructose 1,6-bisphosphate + H+ + UDP | cytosol | - | k141_60_76 | -